Purine metabolism (De novo) in an organism or community that the file does not name
Subsystem of BU_carveme_hom (zimmmermann-kogadeeva-group/GEMsembler), a genome-scale metabolic model of an organism or community that the file does not name. It holds 3 reactions and 3 genes.
The model file names no subsystems; reactions are grouped by the subsystem or pathway that their identifiers have in BiGG, VMH, KEGG or MetaCyc, so a group may be only a fragment of its pathway.

1. Phosphoribosylamine---glycine ligase, EC 6.3.4.13
   ATP + Glycine + 5-Phospho-beta-D-ribosylamine ⇌ ADP + N1-(5-Phospho-D-ribosyl)glycinamide + H+ + Phosphate  (cytosol)
   Genes: WP_005830971.1
   KEGG R04144; MetaNetX MNXR103139

2. Phosphoribosylformylglycinamidine cyclo-ligase, EC 6.3.3.1
   ATP + 2-(Formamido)-N1-(5-phospho-D-ribosyl)acetamidine → ADP + 5-amino-1-(5-phospho-D-ribosyl)imidazole + Phosphate + H+  (cytosol)
   Genes: WP_005835357.1
   Rhea 23032, 23033; MetaNetX MNXR138720

3. Phosphoribosylaminoimidazole carboxylase  ATP dependent
   5-amino-1-(5-phospho-D-ribosyl)imidazole + ATP + CO2 + H2O → 5-amino-1-(5-phospho-D-ribosyl)imidazole-4-carboxylate + ADP + 2 H+ + Phosphate  (cytosol)
   Genes: WP_005830568.1
   MetaNetX MNXR95643